Pathway: Fatty acid metabolism - Natronomonas salina
KEGG pathway nsal01212
Organism: Natronomonas salina (Prokaryotes > Archaea > Methanobacteriota > Natronomonas)
Genes are placed on KEGG's reference pathway by orthology. The organism may not use every step.
Class: Pathway map

beta-Oxidation (module M00087, partly present):
(1) Palmitoyl-CoA => trans-Hexadec-2-enoyl-CoA. Palmitoyl-CoA + FAD <=> trans-Hexadec-2-enoyl-CoA + FADH2 (R01279, EC 1.3.8.7). Catalysed by acyl-CoA dehydrogenase: HWV07_00410, HWV07_01830, HWV07_02835, HWV07_02905, HWV07_03680, HWV07_11715.
(2) trans-Hexadec-2-enoyl-CoA <=> (S)-3-Hydroxyhexadecanoyl-CoA. Reaction R04738. No gene is listed for this step.
(3) (S)-3-Hydroxyhexadecanoyl-CoA <=> 3-Oxopalmitoyl-CoA. Reaction R04737. No gene is listed for this step.
(4) 3-Oxopalmitoyl-CoA <=> Tetradecanoyl-CoA + Acetyl-CoA. Tetradecanoyl-CoA + Acetyl-CoA <=> CoA + 3-Oxopalmitoyl-CoA (R03991, EC 2.3.1.16). Catalysed by acetyl-CoA acyltransferase: HWV07_16705, HWV07_18945.
(5) Tetradecanoyl-CoA => trans-Tetradec-2-enoyl-CoA. Tetradecanoyl-CoA + FAD <=> trans-Tetradec-2-enoyl-CoA + FADH2 (R03990, EC 1.3.8.7). Catalysed by acyl-CoA dehydrogenase: HWV07_00410, HWV07_01830, HWV07_02835, HWV07_02905, HWV07_03680, HWV07_11715.
(6) trans-Tetradec-2-enoyl-CoA <=> (S)-3-Hydroxytetradecanoyl-CoA. Reaction R04740. No gene is listed for this step.
(7) (S)-3-Hydroxytetradecanoyl-CoA <=> 3-Oxotetradecanoyl-CoA. Reaction R04739. No gene is listed for this step.
(8) 3-Oxotetradecanoyl-CoA <=> Lauroyl-CoA + Acetyl-CoA. Lauroyl-CoA + Acetyl-CoA <=> CoA + 3-Oxotetradecanoyl-CoA (R03858, EC 2.3.1.16). Catalysed by acetyl-CoA acyltransferase: HWV07_16705, HWV07_18945.
(9) Lauroyl-CoA => 2-trans-Dodecenoyl-CoA. Lauroyl-CoA + FAD <=> 2-trans-Dodecenoyl-CoA + FADH2 (R03857, EC 1.3.8.7). Catalysed by acyl-CoA dehydrogenase: HWV07_00410, HWV07_01830, HWV07_02835, HWV07_02905, HWV07_03680, HWV07_11715.
(10) 2-trans-Dodecenoyl-CoA <=> (S)-3-Hydroxydodecanoyl-CoA. Reaction R04170. No gene is listed for this step.
(11) (S)-3-Hydroxydodecanoyl-CoA <=> 3-Oxododecanoyl-CoA. Reaction R04741. No gene is listed for this step.
(12) 3-Oxododecanoyl-CoA <=> Decanoyl-CoA + Acetyl-CoA. Decanoyl-CoA + Acetyl-CoA <=> CoA + 3-Oxododecanoyl-CoA (R04742, EC 2.3.1.16). Catalysed by acetyl-CoA acyltransferase: HWV07_16705, HWV07_18945.
(13) Decanoyl-CoA => trans-Dec-2-enoyl-CoA. Decanoyl-CoA + FAD <=> trans-Dec-2-enoyl-CoA + FADH2 (R04754, EC 1.3.8.7). Catalysed by acyl-CoA dehydrogenase: HWV07_00410, HWV07_01830, HWV07_02835, HWV07_02905, HWV07_03680, HWV07_11715.
(14) trans-Dec-2-enoyl-CoA <=> (S)-Hydroxydecanoyl-CoA. Reaction R04744. No gene is listed for this step.
(15) (S)-Hydroxydecanoyl-CoA <=> 3-Oxodecanoyl-CoA. Reaction R04743. No gene is listed for this step.
(16) 3-Oxodecanoyl-CoA <=> Octanoyl-CoA + Acetyl-CoA. Octanoyl-CoA + Acetyl-CoA <=> CoA + 3-Oxodecanoyl-CoA (R03778, EC 2.3.1.16). Catalysed by acetyl-CoA acyltransferase: HWV07_16705, HWV07_18945.
(17) Octanoyl-CoA => trans-Oct-2-enoyl-CoA. Octanoyl-CoA + FAD <=> trans-Oct-2-enoyl-CoA + FADH2 (R03777, EC 1.3.8.7). Catalysed by acyl-CoA dehydrogenase: HWV07_00410, HWV07_01830, HWV07_02835, HWV07_02905, HWV07_03680, HWV07_11715.
(18) trans-Oct-2-enoyl-CoA <=> (S)-3-Hydroxyoctanoyl-CoA. Reaction R04746. No gene is listed for this step.
(19) (S)-3-Hydroxyoctanoyl-CoA <=> 3-Oxooctanoyl-CoA. Reaction R04745. No gene is listed for this step.
(20) 3-Oxooctanoyl-CoA <=> Hexanoyl-CoA + Acetyl-CoA. Hexanoyl-CoA + Acetyl-CoA <=> CoA + 3-Oxooctanoyl-CoA (R04747, EC 2.3.1.16). Catalysed by acetyl-CoA acyltransferase: HWV07_16705, HWV07_18945.
(21) Hexanoyl-CoA => trans-Hex-2-enoyl-CoA. Hexanoyl-CoA + FAD <=> trans-Hex-2-enoyl-CoA + FADH2 (R04751, EC 1.3.8.1, 1.3.8.7). Catalysed by butyryl-CoA dehydrogenase: HWV07_01525, HWV07_01635, HWV07_19095; acyl-CoA dehydrogenase: HWV07_00410, HWV07_01830, HWV07_02835, HWV07_02905, HWV07_03680, HWV07_11715.
(22) trans-Hex-2-enoyl-CoA <=> (S)-Hydroxyhexanoyl-CoA. Reaction R04749. No gene is listed for this step.
(23) (S)-Hydroxyhexanoyl-CoA <=> 3-Oxohexanoyl-CoA. Reaction R04748. No gene is listed for this step.
(24) 3-Oxohexanoyl-CoA <=> Butanoyl-CoA + Acetyl-CoA. Acetyl-CoA + Butanoyl-CoA <=> CoA + 3-Oxohexanoyl-CoA (R01177, EC 2.3.1.16, 2.3.1.9). Catalysed by acetyl-CoA C-acetyltransferase: HWV07_01055, HWV07_02105, HWV07_02660, HWV07_04425; acetyl-CoA acyltransferase: HWV07_16705, HWV07_18945.
(25) Butanoyl-CoA <=> Crotonoyl-CoA. Butanoyl-CoA + FAD <=> FADH2 + Crotonoyl-CoA (R01175, EC 1.3.8.1, 1.3.8.7). Catalysed by butyryl-CoA dehydrogenase: HWV07_01525, HWV07_01635, HWV07_19095; acyl-CoA dehydrogenase: HWV07_00410, HWV07_01830, HWV07_02835, HWV07_02905, HWV07_03680, HWV07_11715.
(26) Crotonoyl-CoA <=> (S)-3-Hydroxybutanoyl-CoA. Reaction R03026. No gene is listed for this step.
(27) (S)-3-Hydroxybutanoyl-CoA <=> Acetoacetyl-CoA. Reaction R01975. No gene is listed for this step.
(28) Acetoacetyl-CoA <=> Acetyl-CoA. 2 Acetyl-CoA <=> CoA + Acetoacetyl-CoA (R00238, EC 2.3.1.16, 2.3.1.9). Catalysed by acetyl-CoA C-acetyltransferase: HWV07_01055, HWV07_02105, HWV07_02660, HWV07_04425; acetyl-CoA acyltransferase: HWV07_16705, HWV07_18945.

Further reactions:
- Acetoacetyl-[acp] => (3R)-3-Hydroxybutanoyl-[acyl-carrier protein]. (3R)-3-Hydroxybutanoyl-[acyl-carrier protein] + NADP+ <=> Acetoacetyl-[acp] + NADPH + H+ (R04533, EC 1.1.1.100). Catalysed by 3-oxoacyl-[acyl-carrier protein] reductase: HWV07_02675, HWV07_11895, HWV07_16555, HWV07_18220.
- 3-Oxohexanoyl-[acp] => (3R)-3-Hydroxyhexanoyl-[acyl-carrier protein]. (3R)-3-Hydroxyhexanoyl-[acyl-carrier protein] + NADP+ <=> 3-Oxohexanoyl-[acp] + NADPH + H+ (R04953, EC 1.1.1.100). Catalysed by 3-oxoacyl-[acyl-carrier protein] reductase: HWV07_02675, HWV07_11895, HWV07_16555, HWV07_18220.
- 3-Oxooctanoyl-[acp] => (3R)-3-Hydroxyoctanoyl-[acyl-carrier protein]. (3R)-3-Hydroxyoctanoyl-[acyl-carrier protein] + NADP+ <=> 3-Oxooctanoyl-[acp] + NADPH + H+ (R04536, EC 1.1.1.100). Catalysed by 3-oxoacyl-[acyl-carrier protein] reductase: HWV07_02675, HWV07_11895, HWV07_16555, HWV07_18220.
- 3-Oxodecanoyl-[acp] => (3R)-3-Hydroxydecanoyl-[acyl-carrier protein]. (3R)-3-Hydroxydecanoyl-[acyl-carrier protein] + NADP+ <=> 3-Oxodecanoyl-[acp] + NADPH (R04534, EC 1.1.1.100). Catalysed by 3-oxoacyl-[acyl-carrier protein] reductase: HWV07_02675, HWV07_11895, HWV07_16555, HWV07_18220.
- 3-Oxododecanoyl-[acp] => (3R)-3-Hydroxydodecanoyl-[acyl-carrier protein]. (3R)-3-Hydroxydodecanoyl-[acyl-carrier protein] + NADP+ <=> 3-Oxododecanoyl-[acp] + NADPH + H+ (R04964, EC 1.1.1.100). Catalysed by 3-oxoacyl-[acyl-carrier protein] reductase: HWV07_02675, HWV07_11895, HWV07_16555, HWV07_18220.
- 3-Oxotetradecanoyl-[acp] => (3R)-3-Hydroxytetradecanoyl-[acyl-carrier protein]. (3R)-3-Hydroxytetradecanoyl-[acyl-carrier protein] + NADP+ <=> 3-Oxotetradecanoyl-[acp] + NADPH + H+ (R04566, EC 1.1.1.100). Catalysed by 3-oxoacyl-[acyl-carrier protein] reductase: HWV07_02675, HWV07_11895, HWV07_16555, HWV07_18220.
- 3-Oxohexadecanoyl-[acp] => (3R)-3-Hydroxypalmitoyl-[acyl-carrier protein]. (3R)-3-Hydroxypalmitoyl-[acyl-carrier protein] + NADP+ <=> 3-Oxohexadecanoyl-[acp] + NADPH + H+ (R04543, EC 1.1.1.100). Catalysed by 3-oxoacyl-[acyl-carrier protein] reductase: HWV07_02675, HWV07_11895, HWV07_16555, HWV07_18220.
- Acetyl-CoA => Malonyl-CoA. ATP + Acetyl-CoA + HCO3- <=> ADP + Orthophosphate + Malonyl-CoA (R00742, EC 6.4.1.2). Catalysed by acetyl-CoA/propionyl-CoA/long-chain acyl-CoA carboxylase, biotin carboxylase, biotin carboxyl carrier protein: HWV07_19510.
- Hexadecanoic acid => Palmitoyl-CoA. ATP + Hexadecanoic acid + CoA <=> AMP + Palmitoyl-CoA + Diphosphate (R01280, EC 6.2.1.3). Catalysed by long-chain-fatty-acid---CoA ligase: HWV07_01915, HWV07_02030, HWV07_02375, HWV07_06680, HWV07_07965, HWV07_09540, HWV07_10355, HWV07_13835, HWV07_13980, HWV07_14915.
- 3-Oxostearoyl-[acp] => (3R)-3-Hydroxyoctadecanoyl-[acyl-carrier protein]. 3-Oxostearoyl-[acp] + NADPH + H+ <=> (3R)-3-Hydroxyoctadecanoyl-[acyl-carrier protein] + NADP+ (R07763, EC 1.1.1.100). Catalysed by 3-oxoacyl-[acyl-carrier protein] reductase: HWV07_02675, HWV07_11895, HWV07_16555, HWV07_18220.

Modules complete in this genome:
- beta-Oxidation, acyl-CoA synthesis (M00086)
